Pathway: Thiamine metabolism - Serratia sp. HRI
KEGG pathway serh00730
Organism: Serratia sp. HRI (Prokaryotes > Bacteria > Enterobacteria > Serratia)
Derived from the reference map by orthology, which does not show that the pathway is active here.
Only part of this genome's gene assignments is listed here.
Class: Metabolism > Metabolism of cofactors and vitamins

Thiamine biosynthesis, prokaryotes, AIR (+ DXP/tyrosine) => TMP/TPP (module M00127, complete in this genome):
1) Sulfur-carrier protein => Adenylyl-[sulfur-carrier protein]. Sulfur-carrier protein + ATP <=> Adenylyl-[sulfur-carrier protein] + Diphosphate (R07459, EC 2.7.7.73). Catalysed by sulfur carrier protein ThiS adenylyltransferase: GF111_11500.
2) Adenylyl-[sulfur-carrier protein] => Thiocarboxy-[sulfur-carrier protein]. [Enzyme]-S-sulfanylcysteine + Adenylyl-[sulfur-carrier protein] + Reduced acceptor <=> AMP + Thiocarboxy-[sulfur-carrier protein] + [Enzyme]-cysteine + Acceptor (R07461, EC 2.8.1.4). Catalysed by tRNA uracil 4-sulfurtransferase: thiI (GF111_07920).
3) New starting compound: L-Tyrosine => Iminoglycine. L-Tyrosine + S-Adenosyl-L-methionine + Reduced acceptor <=> Iminoglycine + 4-Cresol + 5'-Deoxyadenosine + L-Methionine + Acceptor (R10246, EC 4.1.99.19). Catalysed by 2-iminoacetate synthase: thiH (GF111_11515).
4) 1-Deoxy-D-xylulose 5-phosphate + Iminoglycine + Thiocarboxy-[sulfur-carrier protein] => 2-[(2R,5Z)-2-Carboxy-4-methylthiazol-5(2H)-ylidene]ethyl phosphate. 1-Deoxy-D-xylulose 5-phosphate + Iminoglycine + Thiocarboxy-[sulfur-carrier protein] <=> 2-[(2R,5Z)-2-Carboxy-4-methylthiazol-5(2H)-ylidene]ethyl phosphate + Sulfur-carrier protein + 2 H2O (R10247, EC 2.8.1.10). Catalysed by thiazole synthase: GF111_11510.
5) 2-[(2R,5Z)-2-Carboxy-4-methylthiazol-5(2H)-ylidene]ethyl phosphate => 2-(2-Carboxy-4-methylthiazol-5-yl)ethyl phosphate. Reaction R09977.
6) New starting compound: Aminoimidazole ribotide => 4-Amino-2-methyl-5-(phosphooxymethyl)pyrimidine. Aminoimidazole ribotide + S-Adenosyl-L-methionine <=> 4-Amino-2-methyl-5-(phosphooxymethyl)pyrimidine + 5'-Deoxyadenosine + L-Methionine + Formate + CO (R03472, EC 4.1.99.17). Catalysed by phosphomethylpyrimidine synthase: thiC (GF111_11490).
7) 4-Amino-2-methyl-5-(phosphooxymethyl)pyrimidine => 4-Amino-5-hydroxymethyl-2-methylpyrimidine diphosphate. ATP + 4-Amino-2-methyl-5-(phosphooxymethyl)pyrimidine <=> ADP + 4-Amino-5-hydroxymethyl-2-methylpyrimidine diphosphate (R04509, EC 2.7.4.7). Catalysed by hydroxymethylpyrimidine/phosphomethylpyrimidine kinase: thiD (GF111_19220).
8) 4-Amino-5-hydroxymethyl-2-methylpyrimidine diphosphate + 2-(2-Carboxy-4-methylthiazol-5-yl)ethyl phosphate => Thiamin monophosphate. 4-Amino-5-hydroxymethyl-2-methylpyrimidine diphosphate + 2-(2-Carboxy-4-methylthiazol-5-yl)ethyl phosphate <=> Thiamin monophosphate + Diphosphate + CO2 (R10712, EC 2.5.1.3). Catalysed by thiamine-phosphate pyrophosphorylase: thiE (GF111_11495).
9) Thiamin monophosphate => Thiamin diphosphate. ATP + Thiamin monophosphate <=> ADP + Thiamin diphosphate (R00617, EC 2.7.4.16). Catalysed by thiamine-monophosphate kinase: thiL (GF111_07950).

Thiamine salvage pathway, HMP/HET => TMP (module M00899, complete in this genome):
1) 5-(2-Hydroxyethyl)-4-methylthiazole => 4-Methyl-5-(2-phosphooxyethyl)thiazole. ATP + 5-(2-Hydroxyethyl)-4-methylthiazole <=> ADP + 4-Methyl-5-(2-phosphooxyethyl)thiazole (R04448, EC 2.7.1.50). Catalysed by hydroxyethylthiazole kinase: thiM (GF111_19215).
2) New starting compound: 4-Amino-5-hydroxymethyl-2-methylpyrimidine => 4-Amino-2-methyl-5-(phosphooxymethyl)pyrimidine. ATP + 4-Amino-5-hydroxymethyl-2-methylpyrimidine <=> ADP + 4-Amino-2-methyl-5-(phosphooxymethyl)pyrimidine (R03471, EC 2.7.1.49). Catalysed by hydroxymethylpyrimidine/phosphomethylpyrimidine kinase: thiD.
3) 4-Amino-2-methyl-5-(phosphooxymethyl)pyrimidine => 4-Amino-5-hydroxymethyl-2-methylpyrimidine diphosphate. Reaction R04509 (thiD), as in step 7 of module M00127.
4) 4-Amino-5-hydroxymethyl-2-methylpyrimidine diphosphate + 4-Methyl-5-(2-phosphooxyethyl)thiazole => Thiamin monophosphate. 4-Amino-5-hydroxymethyl-2-methylpyrimidine diphosphate + 4-Methyl-5-(2-phosphooxyethyl)thiazole <=> Diphosphate + Thiamin monophosphate (R03223, EC 2.5.1.3). Catalysed by thiamine-phosphate pyrophosphorylase: thiE.

Further reactions:
  Thiamin monophosphate => Thiamine. Thiamin monophosphate + H2O <=> Thiamine + Orthophosphate (R02135, EC 3.1.3.1, 3.1.3.100). Catalysed by alkaline phosphatase: phoA (GF111_04950), GF111_16210; ribosome biogenesis GTPase / thiamine phosphate phosphatase: rsgA (GF111_11190).
  Thiamin diphosphate => Thiamin monophosphate. Thiamin diphosphate + H2O <=> Thiamin monophosphate + Orthophosphate (R00615, EC 3.6.1.-). Catalysed by ribosome biogenesis GTPase / thiamine phosphate phosphatase: rsgA.
  Thiamin diphosphate => Thiamin triphosphate. Thiamin diphosphate + ADP <=> Thiamin triphosphate + AMP (R11319, EC 2.7.4.3). Catalysed by adenylate kinase: adk (GF111_07520).
  Thiamine => 4-Amino-5-hydroxymethyl-2-methylpyrimidine + 5-(2-Hydroxyethyl)-4-methylthiazole. Thiamine + H2O <=> 4-Amino-5-hydroxymethyl-2-methylpyrimidine + 5-(2-Hydroxyethyl)-4-methylthiazole + H+ (R02133, EC 3.5.99.2). Catalysed by thiaminase (transcriptional activator TenA): GF111_21965.
  Thiamine => Thiamin monophosphate. ATP + Thiamine <=> ADP + Thiamin monophosphate (R02134, EC 2.7.1.89). Catalysed by thiamine kinase: thiK (GF111_02840).
  4-Amino-5-aminomethyl-2-methylpyrimidine => 4-Amino-5-hydroxymethyl-2-methylpyrimidine. 4-Amino-5-aminomethyl-2-methylpyrimidine + H2O <=> 4-Amino-5-hydroxymethyl-2-methylpyrimidine + Ammonia (R09993, EC 3.5.99.2). Catalysed by thiaminase (transcriptional activator TenA): GF111_21965.
  D-Glyceraldehyde 3-phosphate + Pyruvate => 1-Deoxy-D-xylulose 5-phosphate. Pyruvate + D-Glyceraldehyde 3-phosphate <=> 1-Deoxy-D-xylulose 5-phosphate + CO2 (R05636, EC 2.2.1.7). Catalysed by 1-deoxy-D-xylulose-5-phosphate synthase: dxs (GF111_07935).
  [Enzyme]-cysteine + L-Cysteine => [Enzyme]-S-sulfanylcysteine. [Enzyme]-cysteine + L-Cysteine <=> [Enzyme]-S-sulfanylcysteine + L-Alanine (R07460, EC 2.8.1.7). Catalysed by cysteine desulfurase: iscS (GF111_18985).

Modules complete in this genome:
  Thiamine biosynthesis, prokaryotes, AIR (+ DXP/tyrosine) => TMP/TPP (M00127)
  Thiamine salvage pathway, HMP/HET => TMP (M00899)
